One subsystem of AGORA2 Salmonella enterica subsp enterica serovar Heidelberg str SL486, a genome-scale metabolic model of Salmonella enterica subsp enterica serovar Heidelberg str SL486, version 2.01: 16 reactions and 19 genes.

reaction | equation | compartment | EC | gene rule | PMID
ATP:2-deoxy-5-hydroxymethylcytidine-5-diphosphate phosphotransferase | 2-Deoxy-5-hydroxymethylcytidine-5-diphosphate + ATP <=> 2-Deoxy-5-hydroxymethylcytidine-5-triphosphate + ADP | cytosol | - | WP_000963846.1 | -
Cytosine Deaminase | cytosine + H2O + H+ => Ammonium + uracil | cytosol | 3.5.4.1 | SEHB_RS13625 or WP_001180691.1 | -
Pyrimidine-Nucleoside Phosphorylase (Uracil) | phosphate + Uridine <=> alpha-D-Ribose 1-phosphate + uracil | cytosol | 2.4.2.2, 2.4.2.3 | WP_000045169.1 or SEHB_RS19870 | -
dCTP aminohydrolase (dUMP-forming) | dCTP + 2 H2O => dUMP + Ammonium + Diphosphate | cytosol | - | WP_000553526.1 or SEHB_RS09765 | -
5-Nucleotidase (dUMP) | dUMP + H2O => Deoxyuridine + phosphate | cytosol | 3.1.3.5, 3.1.3.89 | (SEHB_RS01510 or SEHB_RS17675) or SEHB_RS11490 | -
Dihydropyrimidinase (5, 6-Dihydrouracil) | 5,6-dihydrouracil + H2O => N-carbamoyl-beta-alaninate + H+ | cytosol | 3.5.2.2 | SEHB_RS13975 | -
Dihydropyrimidinase (Dihydrothymine) | 5,6-dihydrothymine + H2O => 3-Ureidoisobutyrate + H+ | cytosol | 3.5.2.2 | SEHB_RS13975 | -
DUTP Diphosphatase | dUTP + H2O => dUMP + H+ + Diphosphate | cytosol | 3.6.1.-, 3.6.1.23, 3.6.1.9 | (WP_000976078.1 or SEHB_RS08285) or (SEHB_RS13010 or WP_001281933.1 or WP_001531378.1) | -
5-Methylcytosine aminohydrolase | 5-Methylcytosine + H2O + H+ => Ammonium + Thymine | cytosol | 3.5.4.1 | WP_001180691.1 or SEHB_RS13625 | -
Thymidine Phosphorylase | phosphate + Thymidine <=> 2-Deoxy-D-ribose 1-phosphate + Thymine | cytosol | 2.4.2.2, 2.4.2.4 | SEHB_RS19345 or WP_000477838.1 | -
5-Nucleotidase (UMP) | H2O + UMP => phosphate + Uridine | cytosol | 3.1.3.5 | SEHB_RS01510 or SEHB_RS17675 | -
5-Nucleotidase (dCMP) | dCMP + H2O => Deoxycytidine + phosphate | cytosol | 3.1.3.5, 3.1.3.89 | SEHB_RS01510 or SEHB_RS17675 | -
Deoxycytidine Deaminase | Deoxycytidine + H2O + H+ => Deoxyuridine + Ammonium | cytosol | 3.5.4.5 | (WP_000553526.1 or SEHB_RS09765) or SEHB_RS01745 | -
5-Nucleotidase (CMP) | CMP + H2O => Cytidine + phosphate | cytosol | 3.1.3.5, 3.1.3.91 | SEHB_RS01510 or SEHB_RS17675 | -
Cytidine Deaminase | Cytidine + H2O + H+ => Ammonium + Uridine | cytosol | 3.5.4.5 | (SEHB_RS09765 or WP_000553526.1) or SEHB_RS01745 | -
5-Nucleotidase (dTMP) | dTMP + H2O => phosphate + Thymidine | cytosol | 3.1.3.35, 3.1.3.5, 3.1.3.89 | SEHB_RS17675 or SEHB_RS01510 | -

Subsystem: Pyrimidine catabolism